Metabolic pathways - Cucurbita maxima (winter squash) (part 8 of 14)
KEGG pathway cmax01100
Organism: Cucurbita maxima (winter squash) (Eukaryotes > Plants > Eudicots > Cucumber family)
Projected from a reference pathway through KEGG orthologs, so not all of it need apply to this organism.

Further reactions:
* Canthaxanthin <=> Phoenicoxanthin. Canthaxanthin + 2 Reduced ferredoxin + H+ + Oxygen <=> Phoenicoxanthin + 2 Oxidized ferredoxin + H2O (R07568, EC 1.14.15.24). Catalysed by beta-carotene 3-hydroxylase: 111467695, 111469080, 111482629.
* Phoenicoxanthin <=> Astaxanthin. Phoenicoxanthin + 2 Reduced ferredoxin + H+ + Oxygen <=> Astaxanthin + 2 Oxidized ferredoxin + H2O (R07572, EC 1.14.15.24). Catalysed by beta-carotene 3-hydroxylase: 111467695, 111469080, 111482629.
* L-Arogenate <=> L-Tyrosine. L-Arogenate + NADP+ <=> L-Tyrosine + CO2 + NADPH + H+ (R00733, EC 1.3.1.78). Catalysed by arogenate dehydrogenase (NADP+), plant: 111465461, 111493711.
* Naringenin <=> Dihydrokaempferol. Naringenin + 2-Oxoglutarate + Oxygen <=> Dihydrokaempferol + Succinate + CO2 (R02444, EC 1.14.11.9). Catalysed by naringenin 3-dioxygenase: 111465227, 111498563.
* alpha-D-Glucose 6-phosphate <=> D-Glucose 1-phosphate. D-Glucose 1-phosphate <=> alpha-D-Glucose 6-phosphate (R00959, EC 5.4.2.2). Catalysed by phosphoglucomutase: 111468945, 111472098, 111487591, 111490889.
* Phosphatidyl-N-methylethanolamine <=> Phosphatidyl-N-dimethylethanolamine. S-Adenosyl-L-methionine + Phosphatidyl-N-methylethanolamine <=> S-Adenosyl-L-homocysteine + Phosphatidyl-N-dimethylethanolamine (R03424, EC 2.1.1.71). Catalysed by phosphatidyl-N-methylethanolamine N-methyltransferase: 111492722.
* Phosphatidyl-N-dimethylethanolamine <=> Phosphatidylcholine. S-Adenosyl-L-methionine + Phosphatidyl-N-dimethylethanolamine <=> S-Adenosyl-L-homocysteine + Phosphatidylcholine (R01320, EC 2.1.1.71). Catalysed by phosphatidyl-N-methylethanolamine N-methyltransferase: 111492722.
* L-Glutamate 5-semialdehyde <=> L-Glutamate. L-Glutamate 5-semialdehyde + NADP+ + H2O <=> L-Glutamate + NADPH + H+ (R13148, EC 1.2.1.88). Catalysed by 1-pyrroline-5-carboxylate dehydrogenase: 111495328.
* N-Acetyl-D-glucosamine <=> N-Acetyl-D-glucosamine 6-phosphate. ATP + N-Acetyl-D-glucosamine <=> ADP + N-Acetyl-D-glucosamine 6-phosphate (R01201, EC 2.7.1.59). Catalysed by N-acetylglucosamine kinase: 111477073, 111480704, 111483072.
* D-Mannose <=> D-Mannose 6-phosphate. ATP + D-Mannose <=> ADP + D-Mannose 6-phosphate (R01326, EC 2.7.1.1). Catalysed by hexokinase: 111465510, 111466822, 111476773, 111477592, 111484000, 111485177, 111485426, 111490727, 111493878, 111499416.
* Lactosylceramide <=> Globotriaosylceramide. UDP-D-galactose + Lactosylceramide <=> UDP + Globotriaosylceramide (R05960, EC 2.4.1.228). Catalysed by lactosylceramide 4-alpha-galactosyltransferase: 111470132, 111481968, 111495773.
* UDP-glucuronate <=> UDP-D-galacturonate (R01385, EC 5.1.3.6). Catalysed by UDP-glucuronate 4-epimerase: 111465031, 111468616, 111471241, 111472742, 111485780, 111493970, 111494487, 111495400, 111499004.
* Hexadecanoic acid <=> Palmitoyl-CoA. ATP + Hexadecanoic acid + CoA <=> AMP + Palmitoyl-CoA + Diphosphate (R01280, EC 6.2.1.3). Catalysed by long-chain-fatty-acid---CoA ligase: 111469025, 111472238, 111474173, 111477021, 111479132, 111479187, 111480247, 111482186, 111483406, 111484205, 111486423, 111490951, 111493051, 111499223.
* Ubiquinone + NADH + H+ => Ubiquinol + NAD+. Ubiquinone + NADH + H+ + 4 H+ <=> Ubiquinol + NAD+ + 4 H+ (R11945, EC 7.1.1.2). Catalysed by NADH dehydrogenase (ubiquinone) Fe-S protein 1: 111481392, 111492937; NADH dehydrogenase (ubiquinone) Fe-S protein 7: 111477275, 111481245; NADH dehydrogenase (ubiquinone) Fe-S protein 8: 111470147, 111471071; NADH dehydrogenase (ubiquinone) flavoprotein 1: 111491890, 111496104; NADH dehydrogenase (ubiquinone) flavoprotein 2: 111479638, 111492627; NAD(P)H-quinone oxidoreductase subunit 1: ndhA (35588087); NAD(P)H-quinone oxidoreductase subunit 2: ndhB (35588081); NAD(P)H-quinone oxidoreductase subunit 3: ndhC (35588000); NAD(P)H-quinone oxidoreductase subunit 4: ndhD (35588024); NAD(P)H-quinone oxidoreductase subunit 4L: ndhE (35588044); NAD(P)H-quinone oxidoreductase subunit 5: ndhF (35587991); NAD(P)H-quinone oxidoreductase subunit 6: ndhG (35588009); NAD(P)H-quinone oxidoreductase subunit H: ndhH (35587986); NAD(P)H-quinone oxidoreductase subunit I: ndhI (35588101); NAD(P)H-quinone oxidoreductase subunit J: ndhJ (35588076); NAD(P)H-quinone oxidoreductase subunit K: ndhK (35588059).
* Ubiquinone + Succinate <=> Ubiquinol + Fumarate (R13223, EC 1.3.5.1). Catalysed by succinate dehydrogenase (ubiquinone) flavoprotein subunit: 111483154; succinate dehydrogenase (ubiquinone) iron-sulfur subunit: 111481099, 111481863, 111486619.
* D-Ribose 5-phosphate <=> 5-Phospho-alpha-D-ribose 1-diphosphate. ATP + D-Ribose 5-phosphate <=> AMP + 5-Phospho-alpha-D-ribose 1-diphosphate (R01049, EC 2.7.6.1). Catalysed by ribose-phosphate pyrophosphokinase: 111465041, 111470638, 111491511, 111498414.
* (Glc)3 (GlcNAc)2 (Man)9 (PP-Dol)1 + Protein asparagine <=> Dolichyl diphosphate + (Glc)3 (GlcNAc)2 (Man)9 (Asn)1. Protein asparagine + G00008 <=> Dolichyl diphosphate + G00009 (R05976, EC 2.4.99.18). Catalysed by dolichyl-diphosphooligosaccharide---protein glycosyltransferase subunit 4: 111466901, 111487134, 111489813, 111491216; dolichyl-diphosphooligosaccharide---protein glycosyltransferase: 111465046, 111485118, 111490035, 111495815; dolichyl-diphosphooligosaccharide---protein glycosyltransferase subunit 1 (ribophorin I): 111466388, 111493946, 111496399; dolichyl-diphosphooligosaccharide---protein glycosyltransferase subunit 2 (ribophorin II): 111469243, 111493390; dolichyl-diphosphooligosaccharide---protein glycosyltransferase subunit DAD1/OST2: 111465243, 111498545; dolichyl-diphosphooligosaccharide---protein glycosyltransferase subunit DDOST/WBP1: 111484246, 111499960.
* ADP + Orthophosphate <=> ATP + H2O. ATP + H2O <=> ADP + Orthophosphate (R00086, EC 3.6.1.15, 3.6.1.5). Catalysed by apyrase: 111471351, 111493176; nucleoside-triphosphatase: 111470238; apyrase: 111466003, 111476496, 111478226.
* Plastoquinol + Oxidized plastocyanin => Plastoquinone + Reduced plastocyanin. Plastoquinol + 2 Oxidized plastocyanin + 2 H+ <=> Plastoquinone + 2 Reduced plastocyanin + 4 H+ (R03817, EC 7.1.1.6). Catalysed by cytochrome b6-f complex iron-sulfur subunit: 111468309, 111486141.
* Plastoquinone + H2O => Plastoquinol + Oxygen. 2 H2O + 2 Plastoquinone + 4 hn <=> Oxygen + 2 Plastoquinol (R09503, EC 1.10.3.9). Catalysed by photosystem II P680 reaction center D1 protein: psbA (35588037); photosystem II P680 reaction center D2 protein: psbD (35588022).
* Reduced plastocyanin + Oxidized ferredoxin => Oxidized plastocyanin + Reduced ferredoxin. Reduced plastocyanin + Oxidized ferredoxin + hn <=> Oxidized plastocyanin + Reduced ferredoxin (R09542, EC 1.97.1.12). Catalysed by photosystem I P700 chlorophyll a apoprotein A1: psaA (35588058); photosystem I P700 chlorophyll a apoprotein A2: psaB (35588007); photosystem I iron-sulfur center: psaC (35588018).
* D-Ribose 5-phosphate + D-Glyceraldehyde 3-phosphate + L-Glutamine <=> Pyridoxal phosphate. D-Ribose 5-phosphate + D-Glyceraldehyde 3-phosphate + L-Glutamine <=> Pyridoxal phosphate + L-Glutamate + 3 H2O + Orthophosphate (R10089, EC 4.3.3.6). Catalysed by pyridoxal 5'-phosphate synthase pdxS subunit: 111470122, 111481529, 111484507, 111494636; pyridoxal 5'-phosphate synthase pdxT subunit: 111483918.
* L-Lysine <=> N6-(L-1,3-Dicarboxypropyl)-L-lysine. N6-(L-1,3-Dicarboxypropyl)-L-lysine + NADP+ + H2O <=> L-Lysine + 2-Oxoglutarate + NADPH + H+ (R00716, EC 1.5.1.8). Catalysed by alpha-aminoadipic semialdehyde synthase: 111466259, 111484863.
* N6-(L-1,3-Dicarboxypropyl)-L-lysine <=> L-2-Aminoadipate 6-semialdehyde. N6-(L-1,3-Dicarboxypropyl)-L-lysine + NAD+ + H2O <=> L-Glutamate + L-2-Aminoadipate 6-semialdehyde + NADH + H+ (R02313, EC 1.5.1.9). Catalysed by alpha-aminoadipic semialdehyde synthase: 111466259, 111484863.
* L-2-Aminoadipate 6-semialdehyde <=> L-2-Aminoadipate. L-2-Aminoadipate 6-semialdehyde + NAD+ + H2O <=> L-2-Aminoadipate + NADH + H+ (R03102, EC 1.2.1.31). Catalysed by aldehyde dehydrogenase family 7 member A1: 111488616.
* L-2-Aminoadipate 6-semialdehyde <=> L-2-Aminoadipate. L-2-Aminoadipate 6-semialdehyde + NADP+ + H2O <=> L-2-Aminoadipate + NADPH + H+ (R03103, EC 1.2.1.31). Catalysed by aldehyde dehydrogenase family 7 member A1: 111488616.
* 2-Oxoadipate <=> Glutaryl-CoA. 2-Oxoadipate + CoA + NAD+ <=> Glutaryl-CoA + CO2 + NADH + H+ (R01933, EC 1.2.1.-). Catalysed by dihydrolipoyl dehydrogenase: 111470800, 111494297, 111499118; 2-oxoglutarate dehydrogenase E2 component (dihydrolipoamide succinyltransferase): 111476401, 111480576.
* Malonyl-[acyl-carrier protein] + Hexadecanoyl-[acp] <=> 3-Oxostearoyl-[acp]. Hexadecanoyl-[acp] + Malonyl-[acyl-carrier protein] <=> 3-Oxostearoyl-[acp] + Acyl-carrier protein + CO2 (R07762, EC 2.3.1.179). Catalysed by 3-oxoacyl-[acyl-carrier-protein] synthase II: 111465394, 111466673, 111469654, 111485587, 111490418, 111495560.
* 3-Oxostearoyl-[acp] <=> (3R)-3-Hydroxyoctadecanoyl-[acyl-carrier protein]. 3-Oxostearoyl-[acp] + NADPH + H+ <=> (3R)-3-Hydroxyoctadecanoyl-[acyl-carrier protein] + NADP+ (R07763, EC 1.1.1.100). Catalysed by 3-oxoacyl-[acyl-carrier protein] reductase: 111466086, 111470837, 111472850, 111492034, 111496511.
* (3R)-3-Hydroxyoctadecanoyl-[acyl-carrier protein] <=> (2E)-Octadecenoyl-[acp]. (3R)-3-Hydroxyoctadecanoyl-[acyl-carrier protein] <=> (2E)-Octadecenoyl-[acp] + H2O (R07764, EC 2.3.1.-, 4.2.1.-). Catalysed by 3-hydroxyacyl-[acyl-carrier-protein] dehydratase: 111481409, 111483223.
* (2E)-Octadecenoyl-[acp] <=> Octadecanoyl-[acyl-carrier protein]. (2E)-Octadecenoyl-[acp] + NADH + H+ <=> Octadecanoyl-[acyl-carrier protein] + NAD+ (R07765, EC 1.3.1.9). Catalysed by enoyl-[acyl-carrier protein] reductase I: 111483686, 111490746.
* Octadecanoyl-[acyl-carrier protein] <=> Octadecanoic acid. Octadecanoyl-[acyl-carrier protein] + H2O <=> Acyl-carrier protein + Octadecanoic acid (R08163, EC 3.1.2.14). Catalysed by fatty acyl-ACP thioesterase A: 111488234, 111497940.
* Octanoyl-[acp] <=> Octanoic acid. Octanoyl-[acp] + H2O <=> Acyl-carrier protein + Octanoic acid (R08157, EC 3.1.2.21). Catalysed by fatty acyl-ACP thioesterase B: 111465562, 111485199, 111493525, 111495310, 111497736.
* Decanoyl-[acp] <=> Decanoic acid. Decanoyl-[acp] + H2O <=> Acyl-carrier protein + Decanoic acid (R08158, EC 3.1.2.21). Catalysed by fatty acyl-ACP thioesterase B: 111465562, 111485199, 111493525, 111495310, 111497736.
* Tetradecanoyl-[acp] <=> Tetradecanoic acid. Tetradecanoyl-[acp] + H2O <=> Acyl-carrier protein + Tetradecanoic acid (R08159, EC 3.1.2.14). Catalysed by fatty acyl-ACP thioesterase B: 111465562, 111485199, 111493525, 111495310, 111497736.
* Hexadecanoyl-[acp] <=> Hexadecanoic acid. Hexadecanoyl-[acp] + H2O <=> Acyl-carrier protein + Hexadecanoic acid (R01706, EC 3.1.2.14). Catalysed by fatty acyl-ACP thioesterase B: 111465562, 111485199, 111493525, 111495310, 111497736.
* Hexadecanoic acid <=> Palmitoyl-CoA. Palmitoyl-CoA + H2O <=> CoA + Hexadecanoic acid (R01274, EC 3.1.2.2, 3.1.2.22). Catalysed by acyl-coenzyme A thioesterase 1/2/4: 111473282, 111475097, 111479014; palmitoyl-protein thioesterase: 111465070, 111491146, 111498430.
* Palmitoyl-CoA + Retinol <=> CoA + Retinyl palmitate (R02367, EC 2.3.1.76). Catalysed by diacylglycerol O-acyltransferase 1: 111493820.
* Retinol <=> Retinal. Retinol + NAD+ <=> Retinal + NADH + H+ (R02124, EC 1.1.1.1). Catalysed by alcohol dehydrogenase: 111469055, 111491119, 111495637; S-(hydroxymethyl)glutathione dehydrogenase / alcohol dehydrogenase: 111488173, 111493972, 111493977, 111493979, 111493980, 111493981, 111498147.
* Links beta-Carotene and Zeaxanthin. beta-Carotene + 4 Reduced ferredoxin + 2 H+ + 2 Oxygen <=> Zeaxanthin + 4 Oxidized ferredoxin + 2 H2O (R09747, EC 1.14.15.24). Catalysed by beta-carotene 3-hydroxylase: 111467695, 111469080, 111482629.
* Links Retinol and Retinyl ester. Acyl-CoA + Retinol <=> CoA + Retinyl ester (R02366, EC 2.3.1.76). Catalysed by diacylglycerol O-acyltransferase 1: 111493820.
* 11-cis-Retinol <=> 11-cis-Retinyl palmitate. Palmitoyl-CoA + 11-cis-Retinol <=> CoA + 11-cis-Retinyl palmitate (R08381, EC 2.3.1.76). Catalysed by diacylglycerol O-acyltransferase 1: 111493820.
* Retinol <=> Retinal. Retinol + NADP+ <=> Retinal + NADPH + H+ (R08379, EC 1.1.1.300, 1.1.1.-). Catalysed by dehydrogenase/reductase SDR family member 4: 111490216.
* Hexadecanoic acid <=> 16-Hydroxypalmitate. Hexadecanoic acid + [Reduced NADPH---hemoprotein reductase] + Oxygen <=> 16-Hydroxypalmitate + [Oxidized NADPH---hemoprotein reductase] + H2O (R09451, EC 1.14.14.80, 1.14.-.-). Catalysed by fatty acid omega-hydroxylase: 111469033, 111499241; long-chain fatty acid omega-monooxygenase: 111471352.
* CoA <=> Acyl-carrier protein. CoA + Apo-[acyl-carrier protein] <=> Adenosine 3',5'-bisphosphate + Acyl-carrier protein (R01625, EC 2.7.8.-). Catalysed by 4'-phosphopantetheinyl transferase: 111467608, 111497733.
* Pantetheine 4'-phosphate <=> Dephospho-CoA. Dephospho-CoA + H2O <=> Pantetheine 4'-phosphate + AMP (R03036, EC 3.6.1.9). Catalysed by ectonucleotide pyrophosphatase/phosphodiesterase family member 1/3: 111465523, 111493831.
* Hexadecanoyl-[acp] <=> Hexadecenoyl-[acyl-carrier protein]. Hexadecanoyl-[acp] + 2 Reduced ferredoxin + Oxygen + 2 H+ <=> Hexadecenoyl-[acyl-carrier protein] + 2 Oxidized ferredoxin + 2 H2O (R08161, EC 1.14.19.2). Catalysed by acyl-[acyl-carrier protein] desaturase: 111465576, 111489757, 111491882, 111491893, 111496572.
* Hexadecenoyl-[acyl-carrier protein] <=> (9Z)-Hexadecenoic acid. Hexadecenoyl-[acyl-carrier protein] + H2O <=> Acyl-carrier protein + (9Z)-Hexadecenoic acid (R08162, EC 3.1.2.14). Catalysed by fatty acyl-ACP thioesterase A: 111488234, 111497940.
* Acetyl-CoA <=> Malonyl-CoA. Malonyl-CoA <=> Acetyl-CoA + CO2 (R00233, EC 4.1.1.9). Catalysed by malonyl-CoA decarboxylase: 111495661.
* Malonyl-CoA <=> Very-long-chain 3-oxoacyl-CoA. Very-long-chain acyl-CoA + Malonyl-CoA <=> Very-long-chain 3-oxoacyl-CoA + CO2 + CoA (R10825, EC 2.3.1.199). Catalysed by 3-ketoacyl-CoA synthase: 111467382, 111467383, 111467539, 111469480, 111473112, 111473602, 111474480, 111477200, 111477795, 111479062, 111479128, 111480380, 111484475, 111485170, 111488046, 111489654, 111492659, 111496185, 111499896, 111500279.
* Acetoacetyl-CoA <=> (S)-3-Hydroxybutanoyl-CoA. (S)-3-Hydroxybutanoyl-CoA + NADP+ <=> Acetoacetyl-CoA + NADPH + H+ (R01976, EC 1.1.1.157). Catalysed by 3-hydroxybutyryl-CoA dehydrogenase: 111482724.
* beta-Sitosterol <=> Stigmasterol. beta-Sitosterol + NADPH + H+ + Oxygen <=> Stigmasterol + NADP+ + 2 H2O (R07489, EC 1.14.19.41). Catalysed by sterol 22-desaturase: 111478743, 111496674.
* Episterol <=> 5,7,24(28)-Ergostatrienol. Episterol + 2 Ferrocytochrome b5 + Oxygen + 2 H+ <=> 5,7,24(28)-Ergostatrienol + 2 Ferricytochrome b5 + 2 H2O (R07505). Catalysed by Delta7-sterol 5-desaturase: 111479986, 111492934.
* 24-Methylenecholesterol <=> 24-epi-Campesterol. 24-Methylenecholesterol + NADPH + H+ <=> 24-epi-Campesterol + NADP+ (R11096, EC 1.3.1.-). Catalysed by Delta24-sterol reductase: 111488060, 111493057, 111497787.
* 24-epi-Campesterol <=> Brassicasterol. 24-epi-Campesterol + NADPH + H+ + Oxygen <=> Brassicasterol + NADP+ + 2 H2O (R11097, EC 1.14.19.41). Catalysed by sterol 22-desaturase: 111478743, 111496674.
* Carnosine <=> beta-Alanyl-N(pi)-methyl-L-histidine. S-Adenosyl-L-methionine + Carnosine <=> S-Adenosyl-L-homocysteine + beta-Alanyl-N(pi)-methyl-L-histidine (R02144, EC 2.1.1.22). Catalysed by carnosine N-methyltransferase: 111477044.
* Methylmalonate <=> (R)-Methylmalonyl-CoA. Methylmalonate + CoA + ATP <=> (R)-Methylmalonyl-CoA + AMP + Diphosphate (R03383, EC 6.2.1.-). Catalysed by malonyl-CoA/methylmalonyl-CoA synthetase: 111494602.
* Propanoyl-CoA <=> 2-Methylacetoacetyl-CoA. Propanoyl-CoA + Acetyl-CoA <=> CoA + 2-Methylacetoacetyl-CoA (R00927, EC 2.3.1.16). Catalysed by acetyl-CoA acyltransferase 1: 111466838, 111479705, 111491083, 111499049.
* Propanoyl-CoA <=> Enzyme N6-(S-propyldihydrolipoyl)lysine. Propanoyl-CoA + Enzyme N6-(dihydrolipoyl)lysine <=> CoA + Enzyme N6-(S-propyldihydrolipoyl)lysine (R10998, EC 2.3.1.168). Catalysed by 2-oxoisovalerate dehydrogenase E2 component (dihydrolipoyl transacylase): 111472314.
* L-Glutamate <=> L-Glutamine. L-Glutamine + H2O <=> L-Glutamate + Ammonia (R00256, EC 6.3.5.5). Catalysed by carbamoyl-phosphate synthase large subunit: 111476977, 111480508; carbamoyl-phosphate synthase small subunit: 111486271, 111499747.
* 2-Oxoglutaramate <=> 2-Oxoglutarate. 2-Oxoglutaramate + H2O <=> 2-Oxoglutarate + Ammonia (R00269, EC 3.5.1.3). Catalysed by omega-amidase: 111477238, 111481222.
* 2-Oxoglutarate <=> L-Glutamate. 2 L-Glutamate + NAD+ <=> L-Glutamine + 2-Oxoglutarate + NADH + H+ (R00093, EC 1.4.1.14). Catalysed by glutamate synthase (NADH): 111467407, 111482791.
* L-Glutamate <=> (S)-1-Pyrroline-5-carboxylate. (S)-1-Pyrroline-5-carboxylate + NAD+ + 2 H2O <=> L-Glutamate + NADH + H+ (R00707, EC 1.2.1.88). Catalysed by 1-pyrroline-5-carboxylate dehydrogenase: 111495328.
* 2-Oxoglutarate <=> L-Glutamate. L-Glutamate + NAD+ + H2O <=> 2-Oxoglutarate + Ammonia + NADH + H+ (R00243, EC 1.4.1.3). Catalysed by glutamate dehydrogenase (NAD(P)+): 111466025, 111468854, 111478253, 111487364, 111490978.
* Glyoxylate <=> Glycolate. Glycolate + NADP+ <=> Glyoxylate + NADPH + H+ (R00465, EC 1.1.1.79). Catalysed by glyoxylate/hydroxypyruvate reductase: 111472755, 111472757; glyoxylate/succinic semialdehyde reductase: 111479971, 111492780, 111493164.
* (4R)-4-Hydroxy-2-oxoglutarate <=> L-erythro-4-Hydroxyglutamate. L-erythro-4-Hydroxyglutamate + 2-Oxoglutarate <=> (4R)-4-Hydroxy-2-oxoglutarate + L-Glutamate (R05052, EC 2.6.1.1). Catalysed by aspartate aminotransferase, chloroplastic: 111491805, 111496202; aspartate aminotransferase, cytoplasmic: 111476984, 111480790; aspartate aminotransferase, mitochondrial: 111468196, 111478240, 111486028.
* L-erythro-4-Hydroxyglutamate <=> L-1-Pyrroline-3-hydroxy-5-carboxylate. L-1-Pyrroline-3-hydroxy-5-carboxylate + NAD+ + 2 H2O <=> L-erythro-4-Hydroxyglutamate + NADH + H+ (R04444, EC 1.2.1.88). Catalysed by 1-pyrroline-5-carboxylate dehydrogenase: 111495328.
* L-erythro-4-Hydroxyglutamate <=> L-1-Pyrroline-3-hydroxy-5-carboxylate. L-1-Pyrroline-3-hydroxy-5-carboxylate + NADP+ + 2 H2O <=> L-erythro-4-Hydroxyglutamate + NADPH + H+ (R04445, EC 1.2.1.88). Catalysed by 1-pyrroline-5-carboxylate dehydrogenase: 111495328.
* L-erythro-4-Hydroxyglutamate <=> L-4-Hydroxyglutamate semialdehyde. L-erythro-4-Hydroxyglutamate + NADH + H+ <=> L-4-Hydroxyglutamate semialdehyde + NAD+ + H2O (R05051, EC 1.2.1.88). Catalysed by 1-pyrroline-5-carboxylate dehydrogenase: 111495328.
* L-Serine + Glyoxylate <=> Glycine + Hydroxypyruvate. L-Serine + Pyruvate <=> Hydroxypyruvate + L-Alanine (R00585, EC 2.6.1.51). Catalysed by alanine-glyoxylate transaminase / serine-glyoxylate transaminase / serine-pyruvate transaminase: 111484368, 111485474, 111497715.
* Pyridoxine <=> Pyridoxine phosphate. ATP + Pyridoxine <=> ADP + Pyridoxine phosphate (R01909, EC 2.7.1.35). Catalysed by pyridoxine kinase: 111482527, 111493128.
* Pyridoxine <=> Pyridoxine phosphate. Pyridoxine + Orthophosphate <=> Pyridoxine phosphate + H2O (R01911, EC 3.1.3.74). Catalysed by pyridoxal phosphate phosphatase PHOSPHO2: 111485269, 111488692, 111494638.
* Glycine <=> L-Threonine. L-Threonine <=> Glycine + Acetaldehyde (R00751, EC 4.1.2.48). Catalysed by threonine aldolase: 111465586, 111466119, 111466135.
* Hydrogen cyanide + L-Cysteine <=> 3-Cyano-L-alanine. L-Cysteine + Hydrogen cyanide <=> Hydrogen sulfide + 3-Cyano-L-alanine (R03524, EC 4.4.1.9). Catalysed by L-3-cyanoalanine synthase/ cysteine synthase: 111499275.
* 3-Cyano-L-alanine <=> L-Aspartate. 3-Cyano-L-alanine + 2 H2O <=> L-Aspartate + Ammonia (R00486, EC 3.5.5.4). Catalysed by beta-cyano-L-alanine hydratase/nitrilase: 111471660.
* Acetate <=> Acetyl adenylate. ATP + Acetate <=> Diphosphate + Acetyl adenylate (R00316, EC 6.2.1.1). Catalysed by acetyl-CoA synthetase: 111482451, 111489370; acetate/butyrate---CoA ligase: 111470789, 111474294, 111479361.
* Acetyl adenylate <=> Acetyl-CoA. Acetyl adenylate + CoA <=> AMP + Acetyl-CoA (R00236, EC 6.2.1.1). Catalysed by acetyl-CoA synthetase: 111482451, 111489370; acetate/butyrate---CoA ligase: 111470789, 111474294, 111479361.
* Acetaldehyde <=> Acetate. Acetaldehyde + NAD+ + H2O <=> Acetate + NADH + H+ (R00710, EC 1.2.1.3). Catalysed by aldehyde dehydrogenase (NAD+): 111477050, 111477051, 111480266, 111482755, 111490731, 111491755, 111496434, 111498024, 111499119; aldehyde dehydrogenase family 7 member A1: 111488616.
* (R)-Lactate <=> Methylglyoxal. (R)-Lactate <=> Methylglyoxal + H2O (R09796, EC 4.2.1.130). Catalysed by D-lactate dehydratase: 111492880.
* Pyruvate <=> (R)-Lactate. (R)-Lactate + 2 Ferricytochrome c <=> Pyruvate + 2 Ferrocytochrome c + 2 H+ (R00197, EC 1.1.2.4). Catalysed by D-lactate dehydrogenase (cytochrome): 111498789.
* Acetyl phosphate <=> Acetate. Acetyl phosphate + H2O <=> Acetate + Orthophosphate (R00317, EC 3.6.1.7). Catalysed by acylphosphatase: 111477968.
* Pyruvate <=> Acetyl-CoA. Pyruvate + CoA + NAD+ <=> Acetyl-CoA + CO2 + NADH + H+ (R00209, EC 1.2.1.104). Catalysed by pyruvate dehydrogenase E1 component subunit alpha: 111488634, 111493973, 111496066; pyruvate dehydrogenase E1 component subunit beta: 111488043, 111490432, 111497694; dihydrolipoyl dehydrogenase: 111470800, 111494297, 111499118; pyruvate dehydrogenase E2 component (dihydrolipoyllysine-residue acetyltransferase): 111471428, 111477148, 111477870, 111479913, 111487198, 111492896.
* Pyruvate <=> (S)-Lactate. (S)-Lactate + NAD+ <=> Pyruvate + NADH + H+ (R00703, EC 1.1.1.27). Catalysed by L-lactate dehydrogenase: 111468835, 111491257.
* Pyruvate <=> L-Cysteine. L-Cysteine + H2O <=> Hydrogen sulfide + Pyruvate + Ammonia (R00782, EC 4.4.1.13, 4.4.1.28). Catalysed by cysteine-S-conjugate beta-lyase: 111466006; L-cysteine desulfhydrase: 111468593, 111493740.
* L-Cystine <=> Thiocysteine. L-Cystine + H2O <=> Pyruvate + Ammonia + Thiocysteine (R02408, EC 4.4.1.13). Catalysed by cysteine-S-conjugate beta-lyase: 111466006.
* L-Cysteate <=> 3-Sulfopyruvate. L-Cysteate + 2-Oxoglutarate <=> 3-Sulfopyruvate + L-Glutamate (R02433, EC 2.6.1.1). Catalysed by aspartate aminotransferase, chloroplastic: 111491805, 111496202; aspartate aminotransferase, cytoplasmic: 111476984, 111480790; aspartate aminotransferase, mitochondrial: 111468196, 111478240, 111486028.
* Pyruvate <=> Mercaptopyruvate. Mercaptopyruvate + Thioredoxin <=> Hydrogen sulfide + Pyruvate + Thioredoxin disulfide (R03105, EC 2.8.1.2). Catalysed by thiosulfate/3-mercaptopyruvate sulfurtransferase: 111480542, 111482701.
* D-Cysteine <=> Pyruvate. D-Cysteine + H2O <=> Hydrogen sulfide + Ammonia + Pyruvate (R01874, EC 4.4.1.15). Catalysed by D-cysteine desulfhydrase: 111466307, 111492816, 111495123.
* 3-Sulfinylpyruvate <=> 3-Sulfino-L-alanine. 3-Sulfino-L-alanine + 2-Oxoglutarate <=> 3-Sulfinylpyruvate + L-Glutamate (R02619, EC 2.6.1.1). Catalysed by aspartate aminotransferase, chloroplastic: 111491805, 111496202; aspartate aminotransferase, cytoplasmic: 111476984, 111480790; aspartate aminotransferase, mitochondrial: 111468196, 111478240, 111486028.
* L-Cysteine + [Enzyme]-cysteine <=> [Enzyme]-S-sulfanylcysteine. [Enzyme]-cysteine + L-Cysteine <=> [Enzyme]-S-sulfanylcysteine + L-Alanine (R07460, EC 2.8.1.7). Catalysed by cysteine desulfurase: 111477853, 111496923.
* 3-Sulfino-L-alanine <=> Hypotaurine. 3-Sulfino-L-alanine <=> Hypotaurine + CO2 (R02466, EC 4.1.1.15). Catalysed by glutamate decarboxylase: 111487631, 111487640, 111487819, 111488884, 111489676, 111492798.
* Taurine <=> L-Cysteate. L-Cysteate <=> Taurine + CO2 (R01682, EC 4.1.1.15). Catalysed by glutamate decarboxylase: 111487631, 111487640, 111487819, 111488884, 111489676, 111492798.
* Hypotaurine <=> Taurine. Hypotaurine + NADPH + H+ + Oxygen <=> Taurine + NADP+ + H2O (R12959, EC 1.8.1.-). Catalysed by dimethylaniline monooxygenase (N-oxide forming) / hypotaurine monooxygenase: 111466802, 111469789, 111469790, 111469791, 111484833.
* Mercaptopyruvate <=> L-Cysteine. L-Cysteine + 2-Oxoglutarate <=> Mercaptopyruvate + Glutamate (R00896, EC 2.6.1.1). Catalysed by aspartate aminotransferase, chloroplastic: 111491805, 111496202; aspartate aminotransferase, cytoplasmic: 111476984, 111480790; aspartate aminotransferase, mitochondrial: 111468196, 111478240, 111486028.
* Phosphoenolpyruvate <=> Pyruvate. Nucleoside triphosphate + Pyruvate <=> NDP + Phosphoenolpyruvate (R02320, EC 2.7.1.40). Catalysed by pyruvate kinase: 111466507, 111467769, 111470625, 111471200, 111471201, 111475842, 111477988, 111482565, 111482878, 111483663, 111490915, 111491658, 111494735, 111499365.
* Oxaloacetate <=> L-Aspartate. L-Aspartate + H2O + Oxygen <=> Oxaloacetate + Ammonia + Hydrogen peroxide (R00357, EC 1.4.3.16). Catalysed by L-aspartate oxidase: 111487414, 111489522.
* Glyoxylate <=> Glycolate. Glycolate + NAD+ <=> Glyoxylate + NADH + H+ (R00717, EC 1.1.1.29). Catalysed by glycerate dehydrogenase: 111468468, 111486395.
* 2-Oxoglutarate <=> Succinyl-CoA. 2-Oxoglutarate + CoA + NAD+ <=> Succinyl-CoA + CO2 + NADH + H+ (R08549, EC 1.2.1.105). Catalysed by 2-oxoglutarate dehydrogenase E1 component: 111476586, 111477332, 111489009; dihydrolipoyl dehydrogenase: 111470800, 111494297, 111499118; 2-oxoglutarate dehydrogenase E2 component (dihydrolipoamide succinyltransferase): 111476401, 111480576.
* trans,trans-Farnesyl diphosphate <=> Squalene. 2 trans,trans-Farnesyl diphosphate + NADPH + H+ <=> Squalene + 2 Diphosphate + NADP+ (R06223, EC 2.5.1.21). Catalysed by farnesyl-diphosphate farnesyltransferase: 111484252, 111499841.
* trans,trans-Farnesyl diphosphate <=> Nerolidol. trans,trans-Farnesyl diphosphate + H2O <=> Nerolidol + Diphosphate (R08374, EC 4.2.3.48). Catalysed by (3S,6E)-nerolidol synthase: 111484385, 111490118.
* Lanosterol <=> 4,4-Dimethyl-5alpha-cholesta-8,14,24-trien-3beta-ol. Lanosterol + 6 Reduced ferredoxin + 6 H+ + 3 Oxygen <=> 4,4-Dimethyl-5alpha-cholesta-8,14,24-trien-3beta-ol + Formate + 6 Oxidized ferredoxin + 4 H2O (R12323, EC 1.14.15.36). Catalysed by sterol 14alpha-demethylase: 111470769, 111480132.
* Zymosterol <=> 5alpha-Cholesta-7,24-dien-3beta-ol (R04804, EC 5.3.3.5). Catalysed by cholestenol Delta-isomerase: 111479580.
* Desmosterol <=> Cholesterol. Cholesterol + NADP+ <=> Desmosterol + H+ + NADPH (R01457, EC 1.3.1.72). Catalysed by Delta24-sterol reductase: 111488060, 111493057, 111497787.
* 7-Dehydrodesmosterol <=> 7-Dehydrocholesterol. 7-Dehydrodesmosterol + NADPH + H+ <=> 7-Dehydrocholesterol + NADP+ (R07507, EC 1.3.1.72). Catalysed by Delta24-sterol reductase: 111488060, 111493057, 111497787.
* Lathosterol <=> 5alpha-Cholesta-7,24-dien-3beta-ol. Lathosterol + NADP+ <=> 5alpha-Cholesta-7,24-dien-3beta-ol + NADPH + H+ (R05703, EC 1.3.1.72). Catalysed by Delta24-sterol reductase: 111488060, 111493057, 111497787.
* 2-Methylpropanoyl-CoA <=> 2-Methylprop-2-enoyl-CoA. 2-Methylpropanoyl-CoA + Acceptor <=> 2-Methylprop-2-enoyl-CoA + Reduced acceptor (R02661, EC 1.3.8.7). Catalysed by acyl-CoA dehydrogenase: 111479342.
* 2-Methylprop-2-enoyl-CoA <=> (S)-3-Hydroxyisobutyryl-CoA. 2-Methylprop-2-enoyl-CoA + H2O <=> (S)-3-Hydroxyisobutyryl-CoA (R04224, EC 4.2.1.17). Catalysed by enoyl-CoA hydratase: 111499066.
* (S)-3-Hydroxyisobutyryl-CoA <=> (S)-3-Hydroxyisobutyrate. (S)-3-Hydroxyisobutyryl-CoA + H2O <=> CoA + (S)-3-Hydroxyisobutyrate (R05064, EC 3.1.2.4). Catalysed by 3-hydroxyisobutyryl-CoA hydrolase: 111465643, 111472738, 111479726, 111480354, 111480866, 111485471, 111493838.
* (S)-3-Hydroxyisobutyrate <=> (S)-Methylmalonate semialdehyde. (S)-3-Hydroxyisobutyrate + NAD+ <=> (S)-Methylmalonate semialdehyde + NADH + H+ (R05066, EC 1.1.1.31). Catalysed by 3-hydroxyisobutyrate dehydrogenase: 111480910, 111481012, 111493847; 3-hydroxyisobutyrate/3-hydroxypropionate dehydrogenase: 111495162.
* (S)-Methylmalonate semialdehyde <=> Propanoyl-CoA. (S)-Methylmalonate semialdehyde + CoA + NAD+ <=> Propanoyl-CoA + CO2 + NADH + H+ (R00935, EC 1.2.1.27). Catalysed by malonate-semialdehyde dehydrogenase (acetylating) / methylmalonate-semialdehyde dehydrogenase: 111478665, 111485986.
* (S)-Methylmalonate semialdehyde <=> Methylmalonate. (S)-Methylmalonate semialdehyde + NAD+ + H2O <=> Methylmalonate + NADH + H+ (R03869, EC 1.2.1.3). Catalysed by aldehyde dehydrogenase (NAD+): 111477050, 111477051, 111480266, 111482755, 111490731, 111491755, 111496434, 111498024, 111499119; aldehyde dehydrogenase family 7 member A1: 111488616.
* 2-Methylpropanoyl-CoA <=> [Dihydrolipoyllysine-residue (2-methylpropanoyl)transferase] S-(2-methylpropanoyl)dihydrolipoyllysine. 2-Methylpropanoyl-CoA + Enzyme N6-(dihydrolipoyl)lysine <=> CoA + [Dihydrolipoyllysine-residue (2-methylpropanoyl)transferase] S-(2-methylpropanoyl)dihydrolipoyllysine (R02662, EC 2.3.1.168). Catalysed by 2-oxoisovalerate dehydrogenase E2 component (dihydrolipoyl transacylase): 111472314.
* (9Z,12Z,15Z)-Octadecatrienoic acid <=> Phosphatidylcholine. Phosphatidylcholine + H2O <=> 1-Acyl-sn-glycero-3-phosphocholine + (9Z,12Z,15Z)-Octadecatrienoic acid (R07859, EC 3.1.1.4). Catalysed by secretory phospholipase A2: 111472609; TAG lipase / steryl ester hydrolase / phospholipase A2 / LPA acyltransferase: 111465930, 111467158.
